Oxford Tomato Core Model (ljs1002/Shameer-et-al-Predicting-metabolism-during-growth-by-osmotic-cell-expansion): beta
Organism: an organism or community that the file does not name
4 reactions.

1. PROPCOASYN-RXN:NIL, EC 1.3.99.3
   NAD + PROPIONYL-COA -> ACRYLYL-COA + NADH + H+  (peroxisome)

2. RXN-6383:NIL, EC 4.2.1.17
   3-HYDROXY-PROPIONYL-COA <-> ACRYLYL-COA + H2O + 4 H+  (peroxisome)

3. RXN-6384:NIL, EC 3.1.2.4
   3-HYDROXY-PROPIONYL-COA + H2O -> 5 H+ + CO-A + 3-HYDROXY-PROPIONATE  (peroxisome)

4. 3-HYDROXYPROPIONATE-DEHYDROGENASE-RXN:NIL, EC 1.1.1.59
   3-HYDROXY-PROPIONATE + NAD -> MALONATE-S-ALD + H+ + NADH  (mitochondrion)